Valine, Leucine, and Isoleucine Metabolism in an organism or community that the file does not name
Subsystem of target_model_Cluster04_nrps (kaist-sbml/gem), a genome-scale metabolic model of an organism or community that the file does not name. It holds 31 reactions and 73 genes.

1. acetolactate synthase, EC 2.2.1.6
   H+ + 2 Pyruvate => (S)-2-Acetolactate + CO2  (cytoplasm)
   Genes: (SAP1_RS09630 and SAP1_RS05295 and SAP1_RS36805 and SAP1_RS27630 and SAP1_RS27345 and SAP1_RS10960 and SAP1_RS10705 and SAP1_RS14280 and SAP1_RS14275) or SAP1_RS05295 or SAP1_RS27345 or SAP1_RS14280

2. acetohydroxy acid isomeroreductase
   H+ + Nicotinamide adenine dinucleotide phosphate - reduced + (S)-2-Acetolactate => (R)-2,3-Dihydroxy-3-methylbutanoate + Nicotinamide adenine dinucleotide phosphate  (cytoplasm)
   Genes: SAP1_RS14270

3. dihydroxy-acid dehydratase (2,3-dihydroxy-3-methylbutanoate), EC 4.2.1.9
   (R)-2,3-Dihydroxy-3-methylbutanoate => H2O + 3-Methyl-2-oxobutanoate  (cytoplasm)
   Genes: SAP1_RS32835 or SAP1_RS24425 or SAP1_RS32835 or SAP1_RS24425

4. 2-isopropylmalate synthase, EC 2.3.3.13
   Acetyl-CoA + 3-Methyl-2-oxobutanoate + H2O => Coenzyme A + H+ + 3-Carboxy-3-hydroxy-4-methylpentanoate  (cytoplasm)
   Genes: SAP1_RS28985

5. 2-isopropylmalate hydratase, EC 4.2.1.33
   H2O + 2-Isopropylmaleate <=> 3-Carboxy-3-hydroxy-4-methylpentanoate  (cytoplasm)
   Genes: SAP1_RS14025 and SAP1_RS14020

6. 2-oxoisovalerate dehydrogenase (acylating; 3-methyl-2-oxobutanoate), EC 1.2.1.25
   Nicotinamide adenine dinucleotide + Coenzyme A + 3-Methyl-2-oxobutanoate => Isobutyryl-CoA + Nicotinamide adenine dinucleotide - reduced + CO2  (cytoplasm)
   Genes: (SAP1_RS22705 and SAP1_RS22635 and SAP1_RS22700 and SAP1_RS22630) or (SAP1_RS22710 and SAP1_RS22640 and SAP1_RS22705 and SAP1_RS22635 and SAP1_RS22700 and SAP1_RS22630) or (SAP1_RS03860 and SAP1_RS37835 and SAP1_RS22710 and SAP1_RS22640) or SAP1_RS17345 or SAP1_RS31110 or SAP1_RS03860 or SAP1_RS11350

7. acyl-CoA dehydrogenase (Isobutiryl-CoA)
   Isobutyryl-CoA + Flavin adenine dinucleotide oxidized => Flavin adenine dinucleotide reduced + 2-Methylprop-2-enoyl-CoA  (cytoplasm)
   Genes: SAP1_RS35640 or SAP1_RS10125 or SAP1_RS20045 or SAP1_RS04105 or SAP1_RS06840 or SAP1_RS13430 or SAP1_RS27290 or SAP1_RS07235 or SAP1_RS12100 or SAP1_RS33720 or SAP1_RS27315 or SAP1_RS34075 or SAP1_RS34005 or SAP1_RS36710 or SAP1_RS25995

8. 3-hydroxyacyl-CoA dehydratase (3-hydroxyisobutyryl-CoA), EC 4.2.1.17
   H2O + 2-Methylprop-2-enoyl-CoA => (S)-3-Hydroxyisobutyryl-CoA  (cytoplasm)
   Genes: SAP1_RS08920 or SAP1_RS22615 or SAP1_RS34750 or SAP1_RS11750 or SAP1_RS10095 or SAP1_RS14965

9. valine transaminase, EC 2.6.1.42, 2.6.1.6
   L-Valine + 2-Oxoglutarate <=> L-Glutamate + 3-Methyl-2-oxobutanoate  (cytoplasm)
   Genes: SAP1_RS35060

10. isoleucine transaminase, EC 2.6.1.42
   2-Oxoglutarate + L-Isoleucine <=> (S)-3-Methyl-2-oxopentanoate + L-Glutamate  (cytoplasm)
   Genes: SAP1_RS35060

11. 2-oxoisovalerate dehydrogenase (acylating; 3-methyl-2-oxopentanoate), EC 1.2.1, 1.2.1.25
   Coenzyme A + Nicotinamide adenine dinucleotide + (S)-3-Methyl-2-oxopentanoate => Nicotinamide adenine dinucleotide - reduced + CO2 + 2-Methylbutanoyl-CoA  (cytoplasm)
   Genes: (SAP1_RS22705 and SAP1_RS22635 and SAP1_RS22700 and SAP1_RS22630) or (SAP1_RS22710 and SAP1_RS22640 and SAP1_RS22705 and SAP1_RS22635 and SAP1_RS22700 and SAP1_RS22630) or (SAP1_RS03860 and SAP1_RS37835 and SAP1_RS22710 and SAP1_RS22640) or SAP1_RS17345 or SAP1_RS31110 or SAP1_RS03860 or SAP1_RS11350

12. acyl-CoA dehydrogenase (2-Methyl-butanoyl-CoA), EC 1.3.99.3
   Flavin adenine dinucleotide oxidized + 2-Methylbutanoyl-CoA => Flavin adenine dinucleotide reduced + trans-2-Methylbut-2-enoyl-CoA  (cytoplasm)
   Genes: SAP1_RS35640 or SAP1_RS10125 or SAP1_RS20045 or SAP1_RS04105 or SAP1_RS06840 or SAP1_RS13430 or SAP1_RS27290 or SAP1_RS07235 or SAP1_RS12100 or SAP1_RS33720 or SAP1_RS27315 or SAP1_RS34075 or SAP1_RS34005 or SAP1_RS36710 or SAP1_RS25995

13. 2-Methylprop-2-enoyl-CoA (2-Methylbut-2-enoyl-CoA), EC 4.2.1.17
   H2O + trans-2-Methylbut-2-enoyl-CoA => (S)-3-Hydroxy-2-methylbutyryl-CoA  (cytoplasm)
   Genes: SAP1_RS08920 or SAP1_RS22615 or SAP1_RS34750 or SAP1_RS11750 or SAP1_RS10095 or SAP1_RS14965

14. 3-hydroxyacyl-CoA dehydrogenase (2-Methylacetoacetyl-CoA), EC 1.1.1.178, 1.1.1.35
   (S)-3-Hydroxy-2-methylbutyryl-CoA + Nicotinamide adenine dinucleotide <=> H+ + 2-Methyl-3-acetoacetyl-CoA + Nicotinamide adenine dinucleotide - reduced  (cytoplasm)
   Genes: SAP1_RS08920 or SAP1_RS22615 or SAP1_RS34750 or SAP1_RS11750 or SAP1_RS10095 or SAP1_RS14965

15. acetyl-CoA C-acetyltransferase
   Coenzyme A + 2-Methyl-3-acetoacetyl-CoA <=> Acetyl-CoA + Propanoyl-CoA  (cytoplasm)
   Genes: SAP1_RS08925 or SAP1_RS30200 or SAP1_RS18210 or SAP1_RS11745 or SAP1_RS36190 or SAP1_RS08535 or SAP1_RS14895 or SAP1_RS07410 or SAP1_RS31995 or SAP1_RS30200 or SAP1_RS36190 or SAP1_RS08535 or SAP1_RS14895 or SAP1_RS07410 or SAP1_RS31995

16. leucine transaminase, EC 2.6.1.42, 2.6.1.6, 2.6.1.67
   L-Leucine + 2-Oxoglutarate <=> 4-Methyl-2-oxopentanoate + L-Glutamate  (cytoplasm)
   Genes: SAP1_RS35060

17. 2-oxoisovalerate dehydrogenase (acylating; 4-methyl-2-oxopentaoate)
   4-Methyl-2-oxopentanoate + Coenzyme A + Nicotinamide adenine dinucleotide => Isovaleryl-CoA + Nicotinamide adenine dinucleotide - reduced + CO2  (cytoplasm)
   Genes: (SAP1_RS22705 and SAP1_RS22635 and SAP1_RS22700 and SAP1_RS22630) or (SAP1_RS22710 and SAP1_RS22640 and SAP1_RS22705 and SAP1_RS22635 and SAP1_RS22700 and SAP1_RS22630) or (SAP1_RS03860 and SAP1_RS37835 and SAP1_RS22710 and SAP1_RS22640) or SAP1_RS17345 or SAP1_RS31110 or SAP1_RS03860 or SAP1_RS11350

18. acyl-CoA dehydrogenase (Isovaleryl-CoA)
   Isovaleryl-CoA + Flavin adenine dinucleotide oxidized => Flavin adenine dinucleotide reduced + 3-Methylbut-2-enoyl-CoA  (cytoplasm)
   Genes: SAP1_RS35640 or SAP1_RS10125 or SAP1_RS20045 or SAP1_RS04105 or SAP1_RS06840 or SAP1_RS13430 or SAP1_RS27290 or SAP1_RS07235 or SAP1_RS12100 or SAP1_RS33720 or SAP1_RS27315 or SAP1_RS34075 or SAP1_RS34005 or SAP1_RS36710 or SAP1_RS25995

19. methylcrotonoyl-CoA carboxylase, EC 6.4.1.4
   ATP + 3-Methylbut-2-enoyl-CoA + Bicarbonate => H+ + Phosphate + ADP + 3-Methylglutaconyl-CoA  (cytoplasm)
   Genes: SAP1_RS20055 and SAP1_RS14135 and SAP1_RS17305 and SAP1_RS12080 and SAP1_RS27305 and SAP1_RS20050 and SAP1_RS34505 and SAP1_RS17330 and SAP1_RS27300

20. 3-hydroxyisobutyrate dehydrogenase
   Nicotinamide adenine dinucleotide + 3-Hydroxy-2-methylpropanoate <=> (S)-Methylmalonate semialdehyde + Nicotinamide adenine dinucleotide - reduced + H+  (cytoplasm)
   Genes: SAP1_RS08210

21. hydroxymethylglutaryl-CoA lyase, EC 4.1.3.4
   Hydroxymethylglutaryl-CoA => Acetoacetate + Acetyl-CoA  (cytoplasm)
   Genes: SAP1_RS27295

22. 3-oxoacid CoA-transferase (Succinyl-CoA: acetoacetate), EC 2.8.3.5
   Acetoacetate + Succinyl-CoA => Succinate + Acetoacetyl-CoA  (cytoplasm)
   Genes: SAP1_RS09025 and SAP1_RS09020

23. isoleucine dehydrogenase (NAD, irreversible)
   Nicotinamide adenine dinucleotide + L-Isoleucine + H2O => H+ + Nicotinamide adenine dinucleotide - reduced + (S)-3-Methyl-2-oxopentanoate + Ammonium  (cytoplasm)
   Genes: SAP1_RS21420

24. 3-isopropylmalate dehydrogenase, EC 1.1.1.85
   3-Carboxy-2-hydroxy-4-methylpentanoate + Nicotinamide adenine dinucleotide => H+ + 3-Carboxy-4-methyl-2-oxopentanoate + Nicotinamide adenine dinucleotide - reduced  (cytoplasm)
   Genes: SAP1_RS14210

25. 2-Oxo-4-methyl-3-carboxypentanoate decarboxylation, EC 1.1.1.85
   H+ + 3-Carboxy-4-methyl-2-oxopentanoate => 4-Methyl-2-oxopentanoate + CO2  (cytoplasm)
   Genes: none (spontaneous)

26. 3-isopropylmalate dehydratase, EC 4.2.1.33
   3-Carboxy-2-hydroxy-4-methylpentanoate <=> H2O + 2-Isopropylmaleate  (cytoplasm)
   Genes: SAP1_RS14025 and SAP1_RS14020

27. L-threonine deaminase, EC 4.3.1.19
   L-Threonine => 2-Oxobutanoate + Ammonium  (cytoplasm)
   Genes: SAP1_RS17150

28. 2-aceto-2-hydroxybutanoate synthase, EC 2.2.1.6
   H+ + Pyruvate + 2-Oxobutanoate => CO2 + (S)-2-Aceto-2-hydroxybutanoate  (cytoplasm)
   Genes: (SAP1_RS09630 and SAP1_RS05295 and SAP1_RS36805 and SAP1_RS27630 and SAP1_RS27345 and SAP1_RS10960 and SAP1_RS10705 and SAP1_RS14280 and SAP1_RS14275) or SAP1_RS05295 or SAP1_RS27345 or SAP1_RS14280

29. ketol-acid reductoisomerase (2-Aceto-2-hydroxybutanoate)
   H+ + (S)-2-Aceto-2-hydroxybutanoate + Nicotinamide adenine dinucleotide phosphate - reduced => Nicotinamide adenine dinucleotide phosphate + (R)-2,3-Dihydroxy-3-methylpentanoate  (cytoplasm)
   Genes: SAP1_RS14270

30. Dihydroxy-acid dehydratase (2,3-dihydroxy-3-methylpentanoate), EC 4.2.1.9
   (R)-2,3-Dihydroxy-3-methylpentanoate => H2O + (S)-3-Methyl-2-oxopentanoate  (cytoplasm)
   Genes: SAP1_RS32835 or SAP1_RS24425 or SAP1_RS32835 or SAP1_RS24425

31. valine dehydrogenase (NAD, irreversible)
   Nicotinamide adenine dinucleotide + H2O + L-Valine => H+ + Nicotinamide adenine dinucleotide - reduced + 3-Methyl-2-oxobutanoate + Ammonium  (cytoplasm)
   Genes: SAP1_RS21420

Genes: SAP1_RS08925, SAP1_RS30200, SAP1_RS18210, SAP1_RS11745, SAP1_RS36190, SAP1_RS08535, SAP1_RS14895, SAP1_RS07410, SAP1_RS31995, SAP1_RS09630, SAP1_RS05295, SAP1_RS36805, SAP1_RS27630, SAP1_RS27345, SAP1_RS10960, SAP1_RS10705, SAP1_RS14280, SAP1_RS14275, SAP1_RS35640, SAP1_RS10125, SAP1_RS20045, SAP1_RS04105, SAP1_RS06840, SAP1_RS13430, SAP1_RS27290, SAP1_RS07235, SAP1_RS12100, SAP1_RS33720, SAP1_RS27315, SAP1_RS34075, SAP1_RS34005, SAP1_RS36710, SAP1_RS25995, SAP1_RS32835, SAP1_RS24425, SAP1_RS08920, SAP1_RS22615, SAP1_RS34750, SAP1_RS11750, SAP1_RS10095, SAP1_RS14965, SAP1_RS08210, SAP1_RS27295, SAP1_RS21420, SAP1_RS35060, SAP1_RS14210, SAP1_RS14025, SAP1_RS14020, SAP1_RS28985, SAP1_RS14270, SAP1_RS20055, SAP1_RS14135, SAP1_RS17305, SAP1_RS12080, SAP1_RS27305, SAP1_RS20050, SAP1_RS34505, SAP1_RS17330, SAP1_RS27300, SAP1_RS09025, SAP1_RS09020, SAP1_RS22705, SAP1_RS22635, SAP1_RS22700, SAP1_RS22630, SAP1_RS22710, SAP1_RS22640, SAP1_RS03860, SAP1_RS37835, SAP1_RS17345, SAP1_RS31110, SAP1_RS11350, SAP1_RS17150